Pseudomonas_E_qingdaonensis_S5_bc5_testmultiplegenomes (TheMEMOLab/SalmonMicrobialGenomeAtlas_SMGA): Fatty acid synthesis (part 1 of 2)
Organism: an organism or community that the file does not name
119 reactions and 43 genes.

1. 3-hydroxyacyl-[acyl-carrier-protein] dehydratase (n-C12:1), EC 4.2.1.61
   (R)-3-hydroxy-cis-dodec-5-enoyl-[acyl-carrier protein] => Water + trans-3-cis-5-dodecenoyl-[acyl-carrier protein]  (cytosol)
   Genes: Pseudomonas_E_qingdaonensis_S5_bc5__testmultiplegenomes.RAST.CDS.1206

2. 3-hydroxyacyl-[acyl-carrier-protein] dehydratase (n-C14:1), EC 4.2.1.61
   (R)-3-hydroxy-cis-myristol-7-eoyl-[acyl-carrier protein] => Water + trans-3-cis-7-myristoleoyl-[acyl-carrier protein]  (cytosol)
   Genes: Pseudomonas_E_qingdaonensis_S5_bc5__testmultiplegenomes.RAST.CDS.1206

3. 3-hydroxyacyl-[acyl-carrier-protein] dehydratase (n-C16:1), EC 4.2.1.61
   (R)-3-hydroxy-cis-palm-9-eoyl-[acyl-carrier protein] => Water + trans-3-cis-9-palmitoleoyl-[acyl-carrier protein]  (cytosol)
   Genes: Pseudomonas_E_qingdaonensis_S5_bc5__testmultiplegenomes.RAST.CDS.1206

4. 3-hydroxyacyl-[acyl-carrier-protein] dehydratase (n-C18:1), EC 4.2.1.61
   (R)-3-hydroxy-cis-vacc-11-enoyl-[acyl-carrier protein] => Water + trans-3-cis-11-vacceoyl-[acyl-carrier protein]  (cytosol)
   Genes: Pseudomonas_E_qingdaonensis_S5_bc5__testmultiplegenomes.RAST.CDS.1206

5. 10-methyl-3-oxo-undecanoyl-ACPNADP+ oxidoreductase
   10-methyl-3-oxo-undecanoyl-ACP + proton + Nicotinamide adenine dinucleotide phosphate - reduced <=> 10-methyl-3-hydroxy-undecanoyl-ACP + Nicotinamide adenine dinucleotide phosphate  (cytosol)
   Genes: Pseudomonas_E_qingdaonensis_S5_bc5__testmultiplegenomes.RAST.CDS.1614

6. 10-methyl-3-oxo-dodecanoyl-ACPNADP+ oxidoreductase
   10-methyl-3-oxo-dodecanoyl-ACP + proton + Nicotinamide adenine dinucleotide phosphate - reduced <=> 10-methyl-3-hydroxy-dodecanoyl-ACP + Nicotinamide adenine dinucleotide phosphate  (cytosol)
   Genes: Pseudomonas_E_qingdaonensis_S5_bc5__testmultiplegenomes.RAST.CDS.1614

7. 10-methyl-3-hydroxy-dodecanoyl-ACP hydro-lyase
   10-methyl-3-hydroxy-dodecanoyl-ACP => 10-methyl-trans-dodec-2-enoyl-ACP + Water  (cytosol)
   Genes: Pseudomonas_E_qingdaonensis_S5_bc5__testmultiplegenomes.RAST.CDS.1206

8. 10-methyl-trans-dodec-2-enoyl-ACPNAD+ oxidoreductase (A-specific)
   10-methyl-trans-dodec-2-enoyl-ACP + proton + Nicotinamide adenine dinucleotide - reduced => 10-methyl-dodecanoyl-ACP + Nicotinamide adenine dinucleotide  (cytosol)
   Genes: Pseudomonas_E_qingdaonensis_S5_bc5__testmultiplegenomes.RAST.CDS.3046

9. 11-methyl-3-oxo-dodecanoyl-ACPNADP+ oxidoreductase
   11-methyl-3-oxo-dodecanoyl-ACP + proton + Nicotinamide adenine dinucleotide phosphate - reduced <=> 11-methyl-3-hydroxy-dodecanoyl-ACP + Nicotinamide adenine dinucleotide phosphate  (cytosol)
   Genes: Pseudomonas_E_qingdaonensis_S5_bc5__testmultiplegenomes.RAST.CDS.1614

10. 11-methyl-3-hydroxy-dodecanoyl-ACP hydro-lyase
   11-methyl-3-hydroxy-dodecanoyl-ACP => 11-methyl-trans-dodec-2-enoyl-ACP + Water  (cytosol)
   Genes: Pseudomonas_E_qingdaonensis_S5_bc5__testmultiplegenomes.RAST.CDS.1206

11. 11-methyl-trans-dodec-2-enoyl-ACPNAD+ oxidoreductase (A-specific)
   11-methyl-trans-dodec-2-enoyl-ACP + proton + Nicotinamide adenine dinucleotide - reduced => 11-methyl-dodecanoyl-ACP + Nicotinamide adenine dinucleotide  (cytosol)
   Genes: Pseudomonas_E_qingdaonensis_S5_bc5__testmultiplegenomes.RAST.CDS.3046

12. 12-methyl-3-oxo-tridecanoyl-ACPNADP+ oxidoreductase
   12-methyl-3-oxo-tridecanoyl-ACP + proton + Nicotinamide adenine dinucleotide phosphate - reduced <=> 12-methyl-3-hydroxy-tridecanoyl-ACP + Nicotinamide adenine dinucleotide phosphate  (cytosol)
   Genes: Pseudomonas_E_qingdaonensis_S5_bc5__testmultiplegenomes.RAST.CDS.1614

13. 12-methyl-3-oxo-tetra-decanoyl-ACPNADP+ oxidoreductase
   12-methyl-3-oxo-tetra-decanoyl-ACP + proton + Nicotinamide adenine dinucleotide phosphate - reduced <=> 12-methyl-3-hydroxy-tetra-decanoyl-ACP + Nicotinamide adenine dinucleotide phosphate  (cytosol)
   Genes: Pseudomonas_E_qingdaonensis_S5_bc5__testmultiplegenomes.RAST.CDS.1614

14. 12-methyl-3-hydroxy-tetra-decanoyl-ACP hydro-lyase
   12-methyl-3-hydroxy-tetra-decanoyl-ACP => 12-methyl-trans-tetra-dec-2-enoyl-ACP + Water  (cytosol)
   Genes: Pseudomonas_E_qingdaonensis_S5_bc5__testmultiplegenomes.RAST.CDS.1206

15. 12-methyl-trans-tetra-dec-2-enoyl-ACPNAD+ oxidoreductase (A-specific)
   12-methyl-trans-tetra-dec-2-enoyl-ACP + proton + Nicotinamide adenine dinucleotide - reduced => 12-methyl-tetra-decanoyl-ACP + Nicotinamide adenine dinucleotide  (cytosol)
   Genes: Pseudomonas_E_qingdaonensis_S5_bc5__testmultiplegenomes.RAST.CDS.3046

16. 13-methyl-3-oxo-tetra-decanoyl-ACPNADP+ oxidoreductase
   13-methyl-3-oxo-tetra-decanoyl-ACP + proton + Nicotinamide adenine dinucleotide phosphate - reduced <=> 13-methyl-3-hydroxy-tetra-decanoyl-ACP + Nicotinamide adenine dinucleotide phosphate  (cytosol)
   Genes: Pseudomonas_E_qingdaonensis_S5_bc5__testmultiplegenomes.RAST.CDS.1614

17. 13-methyl-3-hydroxy-tetra-decanoyl-ACP hydro-lyase
   13-methyl-3-hydroxy-tetra-decanoyl-ACP => 13-methyl-trans-tetra-dec-2-enoyl-ACP + Water  (cytosol)
   Genes: Pseudomonas_E_qingdaonensis_S5_bc5__testmultiplegenomes.RAST.CDS.1206

18. 13-methyl-trans-tetra-dec-2-enoyl-ACPNAD+ oxidoreductase (A-specific)
   13-methyl-trans-tetra-dec-2-enoyl-ACP + proton + Nicotinamide adenine dinucleotide - reduced => 13-methyl-tetra-decanoyl-ACP + Nicotinamide adenine dinucleotide  (cytosol)
   Genes: Pseudomonas_E_qingdaonensis_S5_bc5__testmultiplegenomes.RAST.CDS.3046

19. 14-methyl-3-oxo-pentadecanoyl-ACPNADP+ oxidoreductase
   14-methyl-3-oxo-pentadecanoyl-ACP + proton + Nicotinamide adenine dinucleotide phosphate - reduced <=> 14-methyl-3-hydroxy-pentadecanoyl-ACP + Nicotinamide adenine dinucleotide phosphate  (cytosol)
   Genes: Pseudomonas_E_qingdaonensis_S5_bc5__testmultiplegenomes.RAST.CDS.1614

20. 14-methyl-3-oxo-hexa-decanoyl-ACPNADP+ oxidoreductase
   14-methyl-3-oxo-hexa-decanoyl-ACP + proton + Nicotinamide adenine dinucleotide phosphate - reduced <=> 14-methyl-3-hydroxy-hexa-decanoyl-ACP + Nicotinamide adenine dinucleotide phosphate  (cytosol)
   Genes: Pseudomonas_E_qingdaonensis_S5_bc5__testmultiplegenomes.RAST.CDS.1614

21. 14-methyl-3-hydroxy-hexa-decanoyl-ACP hydro-lyase
   14-methyl-3-hydroxy-hexa-decanoyl-ACP => 14-methyl-trans-hexa-dec-2-enoyl-ACP + Water  (cytosol)
   Genes: Pseudomonas_E_qingdaonensis_S5_bc5__testmultiplegenomes.RAST.CDS.1206

22. 14-methyl-trans-hexa-dec-2-enoyl-ACPNAD+ oxidoreductase (A-specific)
   14-methyl-trans-hexa-dec-2-enoyl-ACP + proton + Nicotinamide adenine dinucleotide - reduced => 14-methyl-hexa-decanoyl-ACP + Nicotinamide adenine dinucleotide  (cytosol)
   Genes: Pseudomonas_E_qingdaonensis_S5_bc5__testmultiplegenomes.RAST.CDS.3046

23. 15-methyl-3-oxo-hexa-decanoyl-ACPNADP+ oxidoreductase
   15-methyl-3-oxo-hexa-decanoyl-ACP + proton + Nicotinamide adenine dinucleotide phosphate - reduced <=> 15-methyl-3-hydroxy-hexa-decanoyl-ACP + Nicotinamide adenine dinucleotide phosphate  (cytosol)
   Genes: Pseudomonas_E_qingdaonensis_S5_bc5__testmultiplegenomes.RAST.CDS.1614

24. 15-methyl-3-hydroxy-hexa-decanoyl-ACP hydro-lyase
   15-methyl-3-hydroxy-hexa-decanoyl-ACP => 15-methyl-trans-hexa-dec-2-enoyl-ACP + Water  (cytosol)
   Genes: Pseudomonas_E_qingdaonensis_S5_bc5__testmultiplegenomes.RAST.CDS.1206

25. 15-methyl-trans-hexa-dec-2-enoyl-ACPNAD+ oxidoreductase (A-specific)
   15-methyl-trans-hexa-dec-2-enoyl-ACP + proton + Nicotinamide adenine dinucleotide - reduced => 15-methyl-hexa-decanoyl-ACP + Nicotinamide adenine dinucleotide  (cytosol)
   Genes: Pseudomonas_E_qingdaonensis_S5_bc5__testmultiplegenomes.RAST.CDS.3046

26. 4-methyl-3-oxo-pentanoyl-ACPNADP+ oxidoreductase
   4-methyl-3-oxo-pentanoyl-ACP + proton + Nicotinamide adenine dinucleotide phosphate - reduced <=> 4-methyl-3-hydroxy-pentanoyl-ACP + Nicotinamide adenine dinucleotide phosphate  (cytosol)
   Genes: Pseudomonas_E_qingdaonensis_S5_bc5__testmultiplegenomes.RAST.CDS.1614

27. 4-methyl-3-oxo-hexanoyl-ACPNADP+ oxidoreductase
   4-methyl-3-oxo-hexanoyl-ACP + proton + Nicotinamide adenine dinucleotide phosphate - reduced <=> 4-methyl-3-hydroxy-hexanoyl-ACP + Nicotinamide adenine dinucleotide phosphate  (cytosol)
   Genes: Pseudomonas_E_qingdaonensis_S5_bc5__testmultiplegenomes.RAST.CDS.1614

28. 4-methyl-3-hydroxy-hexanoyl-ACP hydro-lyase
   4-methyl-3-hydroxy-hexanoyl-ACP => 4-methyl-trans-hex-2-enoyl-ACP + Water  (cytosol)
   Genes: Pseudomonas_E_qingdaonensis_S5_bc5__testmultiplegenomes.RAST.CDS.1206

29. 4-methyl-trans-hex-2-enoyl-ACPNAD+ oxidoreductase (A-specific)
   4-methyl-trans-hex-2-enoyl-ACP + proton + Nicotinamide adenine dinucleotide - reduced => 4-methyl-hexanoyl-ACP + Nicotinamide adenine dinucleotide  (cytosol)
   Genes: Pseudomonas_E_qingdaonensis_S5_bc5__testmultiplegenomes.RAST.CDS.3046

30. 5-methyl-3-oxo-hexanoyl-ACPNADP+ oxidoreductase
   5-methyl-3-oxo-hexanoyl-ACP + proton + Nicotinamide adenine dinucleotide phosphate - reduced <=> 5-methyl-3-hydroxy-hexanoyl-ACP + Nicotinamide adenine dinucleotide phosphate  (cytosol)
   Genes: Pseudomonas_E_qingdaonensis_S5_bc5__testmultiplegenomes.RAST.CDS.1614

31. 5-methyl-3-hydroxy-hexanoyl-ACP hydro-lyase
   5-methyl-3-hydroxy-hexanoyl-ACP => 5-methyl-trans-hex-2-enoyl-ACP + Water  (cytosol)
   Genes: Pseudomonas_E_qingdaonensis_S5_bc5__testmultiplegenomes.RAST.CDS.1206

32. 5-methyl-trans-hex-2-enoyl-ACPNAD+ oxidoreductase (A-specific)
   5-methyl-trans-hex-2-enoyl-ACP + proton + Nicotinamide adenine dinucleotide - reduced => 5-methyl-hexanoyl-ACP + Nicotinamide adenine dinucleotide  (cytosol)
   Genes: Pseudomonas_E_qingdaonensis_S5_bc5__testmultiplegenomes.RAST.CDS.3046

33. 6-methyl-3-oxo-heptanoyl-ACPNADP+ oxidoreductase
   6-methyl-3-oxo-heptanoyl-ACP + proton + Nicotinamide adenine dinucleotide phosphate - reduced <=> 6-methyl-3-hydroxy-heptanoyl-ACP + Nicotinamide adenine dinucleotide phosphate  (cytosol)
   Genes: Pseudomonas_E_qingdaonensis_S5_bc5__testmultiplegenomes.RAST.CDS.1614

34. 6-methyl-3-oxo-octanoyl-ACPNADP+ oxidoreductase
   6-methyl-3-oxo-octanoyl-ACP + proton + Nicotinamide adenine dinucleotide phosphate - reduced <=> 6-methyl-3-hydroxy-octanoyl-ACP + Nicotinamide adenine dinucleotide phosphate  (cytosol)
   Genes: Pseudomonas_E_qingdaonensis_S5_bc5__testmultiplegenomes.RAST.CDS.1614

35. 6-methyl-3-hydroxy-octanoyl-ACP hydro-lyase
   6-methyl-3-hydroxy-octanoyl-ACP => 6-methyl-trans-oct-2-enoyl-ACP + Water  (cytosol)
   Genes: Pseudomonas_E_qingdaonensis_S5_bc5__testmultiplegenomes.RAST.CDS.1206

36. 6-methyl-trans-oct-2-enoyl-ACPNAD+ oxidoreductase (A-specific)
   6-methyl-trans-oct-2-enoyl-ACP + proton + Nicotinamide adenine dinucleotide - reduced => 6-methyl-octanoyl-ACP + Nicotinamide adenine dinucleotide  (cytosol)
   Genes: Pseudomonas_E_qingdaonensis_S5_bc5__testmultiplegenomes.RAST.CDS.3046

37. 7-methyl-3-oxo-octanoyl-ACPNADP+ oxidoreductase
   7-methyl-3-oxo-octanoyl-ACP + proton + Nicotinamide adenine dinucleotide phosphate - reduced <=> 7-methyl-3-hydroxy-octanoyl-ACP + Nicotinamide adenine dinucleotide phosphate  (cytosol)
   Genes: Pseudomonas_E_qingdaonensis_S5_bc5__testmultiplegenomes.RAST.CDS.1614

38. 7-methyl-3-hydroxy-octanoyl-ACP hydro-lyase
   7-methyl-3-hydroxy-octanoyl-ACP => 7-methyl-trans-oct-2-enoyl-ACP + Water  (cytosol)
   Genes: Pseudomonas_E_qingdaonensis_S5_bc5__testmultiplegenomes.RAST.CDS.1206

39. 7-methyl-trans-oct-2-enoyl-ACPNAD+ oxidoreductase (A-specific)
   7-methyl-trans-oct-2-enoyl-ACP + proton + Nicotinamide adenine dinucleotide - reduced => 7-methyl-octanoyl-ACP + Nicotinamide adenine dinucleotide  (cytosol)
   Genes: Pseudomonas_E_qingdaonensis_S5_bc5__testmultiplegenomes.RAST.CDS.3046

40. 8-methyl-3-oxo-decanoyl-ACPNADP+ oxidoreductase
   8-methyl-3-oxo-decanoyl-ACP + proton + Nicotinamide adenine dinucleotide phosphate - reduced <=> 8-methyl-3-hydroxy-decanoyl-ACP + Nicotinamide adenine dinucleotide phosphate  (cytosol)
   Genes: Pseudomonas_E_qingdaonensis_S5_bc5__testmultiplegenomes.RAST.CDS.1614

41. 8-methyl-3-hydroxy-decanoyl-ACP hydro-lyase
   8-methyl-3-hydroxy-decanoyl-ACP => 8-methyl-trans-dec-2-enoyl-ACP + Water  (cytosol)
   Genes: Pseudomonas_E_qingdaonensis_S5_bc5__testmultiplegenomes.RAST.CDS.1206

42. 8-methyl-trans-dec-2-enoyl-ACPNAD+ oxidoreductase (A-specific)
   8-methyl-trans-dec-2-enoyl-ACP + proton + Nicotinamide adenine dinucleotide - reduced => 8-methyl-decanoyl-ACP + Nicotinamide adenine dinucleotide  (cytosol)
   Genes: Pseudomonas_E_qingdaonensis_S5_bc5__testmultiplegenomes.RAST.CDS.3046

43. 8-methyl-3-oxo-nonanoyl-ACPNADP+ oxidoreductase
   8-methyl-3-oxo-nonanoyl-ACP + proton + Nicotinamide adenine dinucleotide phosphate - reduced <=> 8-methyl-3-hydroxy-nonanoyl-ACP + Nicotinamide adenine dinucleotide phosphate  (cytosol)
   Genes: Pseudomonas_E_qingdaonensis_S5_bc5__testmultiplegenomes.RAST.CDS.1614

44. 9-methyl-3-oxo-decanoyl-ACPNADP+ oxidoreductase
   9-methyl-3-oxo-decanoyl-ACP + proton + Nicotinamide adenine dinucleotide phosphate - reduced <=> 9-methyl-3-hydroxy-decanoyl-ACP + Nicotinamide adenine dinucleotide phosphate  (cytosol)
   Genes: Pseudomonas_E_qingdaonensis_S5_bc5__testmultiplegenomes.RAST.CDS.1614

45. 9-methyl-3-hydroxy-decanoyl-ACP hydro-lyase
   9-methyl-3-hydroxy-decanoyl-ACP => 9-methyl-trans-dec-2-enoyl-ACP + Water  (cytosol)
   Genes: Pseudomonas_E_qingdaonensis_S5_bc5__testmultiplegenomes.RAST.CDS.1206

46. 9-methyl-trans-dec-2-enoyl-ACPNAD+ oxidoreductase (A-specific)
   9-methyl-trans-dec-2-enoyl-ACP + proton + Nicotinamide adenine dinucleotide - reduced => 9-methyl-decanoyl-ACP + Nicotinamide adenine dinucleotide  (cytosol)
   Genes: Pseudomonas_E_qingdaonensis_S5_bc5__testmultiplegenomes.RAST.CDS.3046

47. acyl-CoA dehydrogenase (hexanoyl-CoA), EC 1.3.99.3
   Flavin adenine dinucleotide oxidized + Hexanoyl-CoA (n-C6:0CoA) <=> Flavin adenine dinucleotide reduced + trans-Hex-2-enoyl-CoA  (cytosol)
   Genes: Pseudomonas_E_qingdaonensis_S5_bc5__testmultiplegenomes.RAST.CDS.1331 or (Pseudomonas_E_qingdaonensis_S5_bc5__testmultiplegenomes.RAST.CDS.2859 or Pseudomonas_E_qingdaonensis_S5_bc5__testmultiplegenomes.RAST.CDS.2143 or Pseudomonas_E_qingdaonensis_S5_bc5__testmultiplegenomes.RAST.CDS.2055 or Pseudomonas_E_qingdaonensis_S5_bc5__testmultiplegenomes.RAST.CDS.2858 or Pseudomonas_E_qingdaonensis_S5_bc5__testmultiplegenomes.RAST.CDS.5520 or Pseudomonas_E_qingdaonensis_S5_bc5__testmultiplegenomes.RAST.CDS.3369 or Pseudomonas_E_qingdaonensis_S5_bc5__testmultiplegenomes.RAST.CDS.2453 or Pseudomonas_E_qingdaonensis_S5_bc5__testmultiplegenomes.RAST.CDS.68 or Pseudomonas_E_qingdaonensis_S5_bc5__testmultiplegenomes.RAST.CDS.2068 or Pseudomonas_E_qingdaonensis_S5_bc5__testmultiplegenomes.RAST.CDS.4363 or Pseudomonas_E_qingdaonensis_S5_bc5__testmultiplegenomes.RAST.CDS.2054 or Pseudomonas_E_qingdaonensis_S5_bc5__testmultiplegenomes.RAST.CDS.60 or Pseudomonas_E_qingdaonensis_S5_bc5__testmultiplegenomes.RAST.CDS.2058 or Pseudomonas_E_qingdaonensis_S5_bc5__testmultiplegenomes.RAST.CDS.5521 or Pseudomonas_E_qingdaonensis_S5_bc5__testmultiplegenomes.RAST.CDS.1634 or Pseudomonas_E_qingdaonensis_S5_bc5__testmultiplegenomes.RAST.CDS.5519 or Pseudomonas_E_qingdaonensis_S5_bc5__testmultiplegenomes.RAST.CDS.2067) or (Pseudomonas_E_qingdaonensis_S5_bc5__testmultiplegenomes.RAST.CDS.4661 or Pseudomonas_E_qingdaonensis_S5_bc5__testmultiplegenomes.RAST.CDS.1376 or Pseudomonas_E_qingdaonensis_S5_bc5__testmultiplegenomes.RAST.CDS.4660 or Pseudomonas_E_qingdaonensis_S5_bc5__testmultiplegenomes.RAST.CDS.1377)

48. 3-hydroxyacyl-CoA dehydratase (3-hydroxyhexanoyl-CoA), EC 4.2.1.17, 4.2.1.74
   (S)-3-Hydroxyhexanoyl-CoA <=> Water + trans-Hex-2-enoyl-CoA  (cytosol)
   Genes: (Pseudomonas_E_qingdaonensis_S5_bc5__testmultiplegenomes.RAST.CDS.1332 or Pseudomonas_E_qingdaonensis_S5_bc5__testmultiplegenomes.RAST.CDS.4104) or (Pseudomonas_E_qingdaonensis_S5_bc5__testmultiplegenomes.RAST.CDS.3160 or Pseudomonas_E_qingdaonensis_S5_bc5__testmultiplegenomes.RAST.CDS.3159)

49. acyl-CoA dehydrogenase (octanoyl-CoA), EC 1.3.3.6, 1.3.8.7, 1.3.8.8
   Flavin adenine dinucleotide oxidized + Octanoyl-CoA (n-C8:0CoA) <=> Flavin adenine dinucleotide reduced + trans-Oct-2-enoyl-CoA  (cytosol)
   Genes: Pseudomonas_E_qingdaonensis_S5_bc5__testmultiplegenomes.RAST.CDS.1331 or (Pseudomonas_E_qingdaonensis_S5_bc5__testmultiplegenomes.RAST.CDS.5520 or Pseudomonas_E_qingdaonensis_S5_bc5__testmultiplegenomes.RAST.CDS.3369 or Pseudomonas_E_qingdaonensis_S5_bc5__testmultiplegenomes.RAST.CDS.2858 or Pseudomonas_E_qingdaonensis_S5_bc5__testmultiplegenomes.RAST.CDS.2055 or Pseudomonas_E_qingdaonensis_S5_bc5__testmultiplegenomes.RAST.CDS.2143 or Pseudomonas_E_qingdaonensis_S5_bc5__testmultiplegenomes.RAST.CDS.2859 or Pseudomonas_E_qingdaonensis_S5_bc5__testmultiplegenomes.RAST.CDS.2453 or Pseudomonas_E_qingdaonensis_S5_bc5__testmultiplegenomes.RAST.CDS.4363 or Pseudomonas_E_qingdaonensis_S5_bc5__testmultiplegenomes.RAST.CDS.2068 or Pseudomonas_E_qingdaonensis_S5_bc5__testmultiplegenomes.RAST.CDS.68 or Pseudomonas_E_qingdaonensis_S5_bc5__testmultiplegenomes.RAST.CDS.2067 or Pseudomonas_E_qingdaonensis_S5_bc5__testmultiplegenomes.RAST.CDS.5519 or Pseudomonas_E_qingdaonensis_S5_bc5__testmultiplegenomes.RAST.CDS.1634 or Pseudomonas_E_qingdaonensis_S5_bc5__testmultiplegenomes.RAST.CDS.5521 or Pseudomonas_E_qingdaonensis_S5_bc5__testmultiplegenomes.RAST.CDS.2058 or Pseudomonas_E_qingdaonensis_S5_bc5__testmultiplegenomes.RAST.CDS.60 or Pseudomonas_E_qingdaonensis_S5_bc5__testmultiplegenomes.RAST.CDS.2054)

50. 3-hydroxyacyl-CoA dehydratase (3-hydroxyoctanoyl-CoA), EC 4.2.1.17, 4.2.1.74
   (S)-3-Hydroxyoctanoyl-CoA <=> Water + trans-Oct-2-enoyl-CoA  (cytosol)
   Genes: (Pseudomonas_E_qingdaonensis_S5_bc5__testmultiplegenomes.RAST.CDS.3160 or Pseudomonas_E_qingdaonensis_S5_bc5__testmultiplegenomes.RAST.CDS.3159) or (Pseudomonas_E_qingdaonensis_S5_bc5__testmultiplegenomes.RAST.CDS.1332 or Pseudomonas_E_qingdaonensis_S5_bc5__testmultiplegenomes.RAST.CDS.4104)

51. acyl-CoA dehydrogenase (decanoyl-CoA), EC 1.3.99.3
   Decanoyl-CoA (n-C10:0CoA) + Flavin adenine dinucleotide oxidized <=> trans-Dec-2-enoyl-CoA + Flavin adenine dinucleotide reduced  (cytosol)
   Genes: Pseudomonas_E_qingdaonensis_S5_bc5__testmultiplegenomes.RAST.CDS.1331 or (Pseudomonas_E_qingdaonensis_S5_bc5__testmultiplegenomes.RAST.CDS.68 or Pseudomonas_E_qingdaonensis_S5_bc5__testmultiplegenomes.RAST.CDS.2068 or Pseudomonas_E_qingdaonensis_S5_bc5__testmultiplegenomes.RAST.CDS.4363 or Pseudomonas_E_qingdaonensis_S5_bc5__testmultiplegenomes.RAST.CDS.2054 or Pseudomonas_E_qingdaonensis_S5_bc5__testmultiplegenomes.RAST.CDS.60 or Pseudomonas_E_qingdaonensis_S5_bc5__testmultiplegenomes.RAST.CDS.2058 or Pseudomonas_E_qingdaonensis_S5_bc5__testmultiplegenomes.RAST.CDS.5521 or Pseudomonas_E_qingdaonensis_S5_bc5__testmultiplegenomes.RAST.CDS.1634 or Pseudomonas_E_qingdaonensis_S5_bc5__testmultiplegenomes.RAST.CDS.5519 or Pseudomonas_E_qingdaonensis_S5_bc5__testmultiplegenomes.RAST.CDS.2067 or Pseudomonas_E_qingdaonensis_S5_bc5__testmultiplegenomes.RAST.CDS.2143 or Pseudomonas_E_qingdaonensis_S5_bc5__testmultiplegenomes.RAST.CDS.2859 or Pseudomonas_E_qingdaonensis_S5_bc5__testmultiplegenomes.RAST.CDS.2055 or Pseudomonas_E_qingdaonensis_S5_bc5__testmultiplegenomes.RAST.CDS.2858 or Pseudomonas_E_qingdaonensis_S5_bc5__testmultiplegenomes.RAST.CDS.3369 or Pseudomonas_E_qingdaonensis_S5_bc5__testmultiplegenomes.RAST.CDS.5520 or Pseudomonas_E_qingdaonensis_S5_bc5__testmultiplegenomes.RAST.CDS.2453)

52. 3-hydroxyacyl-CoA dehydratase (3-hydroxydecanoyl-CoA), EC 4.2.1.17, 4.2.1.74
   (S)-3-Hydroxydecanoyl-CoA <=> trans-Dec-2-enoyl-CoA + Water  (cytosol)
   Genes: (Pseudomonas_E_qingdaonensis_S5_bc5__testmultiplegenomes.RAST.CDS.3160 or Pseudomonas_E_qingdaonensis_S5_bc5__testmultiplegenomes.RAST.CDS.3159) or (Pseudomonas_E_qingdaonensis_S5_bc5__testmultiplegenomes.RAST.CDS.4104 or Pseudomonas_E_qingdaonensis_S5_bc5__testmultiplegenomes.RAST.CDS.1332)

53. acyl-CoA dehydrogenase (dodecanoyl-CoA), EC 1.3.3.6, 1.3.8.7, 1.3.8.8
   Dodecanoyl-CoA (n-C12:0CoA) + Flavin adenine dinucleotide oxidized <=> trans-Dodec-2-enoyl-CoA + Flavin adenine dinucleotide reduced  (cytosol)
   Genes: Pseudomonas_E_qingdaonensis_S5_bc5__testmultiplegenomes.RAST.CDS.1331 or (Pseudomonas_E_qingdaonensis_S5_bc5__testmultiplegenomes.RAST.CDS.2054 or Pseudomonas_E_qingdaonensis_S5_bc5__testmultiplegenomes.RAST.CDS.60 or Pseudomonas_E_qingdaonensis_S5_bc5__testmultiplegenomes.RAST.CDS.5521 or Pseudomonas_E_qingdaonensis_S5_bc5__testmultiplegenomes.RAST.CDS.2058 or Pseudomonas_E_qingdaonensis_S5_bc5__testmultiplegenomes.RAST.CDS.1634 or Pseudomonas_E_qingdaonensis_S5_bc5__testmultiplegenomes.RAST.CDS.5519 or Pseudomonas_E_qingdaonensis_S5_bc5__testmultiplegenomes.RAST.CDS.2067 or Pseudomonas_E_qingdaonensis_S5_bc5__testmultiplegenomes.RAST.CDS.68 or Pseudomonas_E_qingdaonensis_S5_bc5__testmultiplegenomes.RAST.CDS.2068 or Pseudomonas_E_qingdaonensis_S5_bc5__testmultiplegenomes.RAST.CDS.4363 or Pseudomonas_E_qingdaonensis_S5_bc5__testmultiplegenomes.RAST.CDS.2453 or Pseudomonas_E_qingdaonensis_S5_bc5__testmultiplegenomes.RAST.CDS.2143 or Pseudomonas_E_qingdaonensis_S5_bc5__testmultiplegenomes.RAST.CDS.2859 or Pseudomonas_E_qingdaonensis_S5_bc5__testmultiplegenomes.RAST.CDS.2055 or Pseudomonas_E_qingdaonensis_S5_bc5__testmultiplegenomes.RAST.CDS.2858 or Pseudomonas_E_qingdaonensis_S5_bc5__testmultiplegenomes.RAST.CDS.3369 or Pseudomonas_E_qingdaonensis_S5_bc5__testmultiplegenomes.RAST.CDS.5520)

54. 3-hydroxyacyl-CoA dehydratase (3-hydroxydodecanoyl-CoA), EC 4.2.1.17, 4.2.1.74
   (S)-3-Hydroxydodecanoyl-CoA <=> trans-Dodec-2-enoyl-CoA + Water  (cytosol)
   Genes: (Pseudomonas_E_qingdaonensis_S5_bc5__testmultiplegenomes.RAST.CDS.3159 or Pseudomonas_E_qingdaonensis_S5_bc5__testmultiplegenomes.RAST.CDS.3160) or (Pseudomonas_E_qingdaonensis_S5_bc5__testmultiplegenomes.RAST.CDS.1332 or Pseudomonas_E_qingdaonensis_S5_bc5__testmultiplegenomes.RAST.CDS.4104)

55. 10-methyl-trans-undec-2-enoyl-ACPNAD+ oxidoreductase (A-specific)
   10-methyl-trans-undec-2-enoyl-ACP + proton + Nicotinamide adenine dinucleotide - reduced => 10-methyl-undecanoyl-ACP + Nicotinamide adenine dinucleotide  (cytosol)
   Genes: Pseudomonas_E_qingdaonensis_S5_bc5__testmultiplegenomes.RAST.CDS.3046

56. 12-methyl-trans-tridec-2-enoyl-ACPNAD+ oxidoreductase (A-specific)
   12-methyl-trans-tridec-2-enoyl-ACP + proton + Nicotinamide adenine dinucleotide - reduced => 12-methyl-tridecanoyl-ACP + Nicotinamide adenine dinucleotide  (cytosol)
   Genes: Pseudomonas_E_qingdaonensis_S5_bc5__testmultiplegenomes.RAST.CDS.3046

57. 14-methyl-trans-pentadec-2-enoyl-ACPNAD+ oxidoreductase (A-specific)
   14-methyl-trans-pentadec-2-enoyl-ACP + proton + Nicotinamide adenine dinucleotide - reduced => 14-methyl-pentadecanoyl-ACP + Nicotinamide adenine dinucleotide  (cytosol)
   Genes: Pseudomonas_E_qingdaonensis_S5_bc5__testmultiplegenomes.RAST.CDS.3046

58. enoyl-[acyl-carrier-protein] reductase (NADH) (n-C18:0), EC 1.3.1.9
   proton + Nicotinamide adenine dinucleotide - reduced + trans-octadec-2-enoyl-[acyl-carrier protein] => Nicotinamide adenine dinucleotide + Octadecanoyl-ACP (n-C18:0ACP)  (cytosol)
   Genes: Pseudomonas_E_qingdaonensis_S5_bc5__testmultiplegenomes.RAST.CDS.3046

59. 4-methyl-trans-pent-2-enoyl-ACPNAD+ oxidoreductase (A-specific)
   4-methyl-trans-pent-2-enoyl-ACP + proton + Nicotinamide adenine dinucleotide - reduced => 4-methyl-pentanoyl-ACP + Nicotinamide adenine dinucleotide  (cytosol)
   Genes: Pseudomonas_E_qingdaonensis_S5_bc5__testmultiplegenomes.RAST.CDS.3046

60. 6-methyl-trans-hept-2-enoyl-ACPNAD+ oxidoreductase (A-specific)
   6-methyl-trans-hept-2-enoyl-ACP + proton + Nicotinamide adenine dinucleotide - reduced => 6-methyl-heptanoyl-ACP + Nicotinamide adenine dinucleotide  (cytosol)
   Genes: Pseudomonas_E_qingdaonensis_S5_bc5__testmultiplegenomes.RAST.CDS.3046

61. 8-methyl-trans-non-2-enoyl-ACPNAD+ oxidoreductase (A-specific)
   8-methyl-trans-non-2-enoyl-ACP + proton + Nicotinamide adenine dinucleotide - reduced => 8-methyl-nonanoyl-ACP + Nicotinamide adenine dinucleotide  (cytosol)
   Genes: Pseudomonas_E_qingdaonensis_S5_bc5__testmultiplegenomes.RAST.CDS.3046

62. 3-hydroxyacyl-CoA dehydratase (3-hydroxyisobutyryl-CoA), EC 4.2.1.17
   2-Methylprop-2-enoyl-CoA + Water => (S)-3-Hydroxyisobutyryl-CoA  (cytosol)
   Genes: Pseudomonas_E_qingdaonensis_S5_bc5__testmultiplegenomes.RAST.CDS.3159 or Pseudomonas_E_qingdaonensis_S5_bc5__testmultiplegenomes.RAST.CDS.3160

63. 3-hydroxyacyl-CoA dehydratase (3-hydroxytetradecanoyl-CoA), EC 4.2.1.17, 4.2.1.74
   (S)-3-Hydroxytetradecanoyl-CoA <=> Water + trans-Tetradec-2-enoyl-CoA  (cytosol)
   Genes: (Pseudomonas_E_qingdaonensis_S5_bc5__testmultiplegenomes.RAST.CDS.3160 or Pseudomonas_E_qingdaonensis_S5_bc5__testmultiplegenomes.RAST.CDS.3159) or (Pseudomonas_E_qingdaonensis_S5_bc5__testmultiplegenomes.RAST.CDS.1332 or Pseudomonas_E_qingdaonensis_S5_bc5__testmultiplegenomes.RAST.CDS.4104)

64. acyl-CoA dehydrogenase (tetradecanoyl-CoA), EC 1.3.3.6, 1.3.8.7, 1.3.8.8
   Flavin adenine dinucleotide oxidized + Tetradecanoyl-CoA (n-C14:0CoA) <=> Flavin adenine dinucleotide reduced + trans-Tetradec-2-enoyl-CoA  (cytosol)
   Genes: Pseudomonas_E_qingdaonensis_S5_bc5__testmultiplegenomes.RAST.CDS.2858 or Pseudomonas_E_qingdaonensis_S5_bc5__testmultiplegenomes.RAST.CDS.5520 or Pseudomonas_E_qingdaonensis_S5_bc5__testmultiplegenomes.RAST.CDS.3369 or Pseudomonas_E_qingdaonensis_S5_bc5__testmultiplegenomes.RAST.CDS.2055 or Pseudomonas_E_qingdaonensis_S5_bc5__testmultiplegenomes.RAST.CDS.2859 or Pseudomonas_E_qingdaonensis_S5_bc5__testmultiplegenomes.RAST.CDS.2143 or Pseudomonas_E_qingdaonensis_S5_bc5__testmultiplegenomes.RAST.CDS.2453 or Pseudomonas_E_qingdaonensis_S5_bc5__testmultiplegenomes.RAST.CDS.4363 or Pseudomonas_E_qingdaonensis_S5_bc5__testmultiplegenomes.RAST.CDS.2068 or Pseudomonas_E_qingdaonensis_S5_bc5__testmultiplegenomes.RAST.CDS.68 or Pseudomonas_E_qingdaonensis_S5_bc5__testmultiplegenomes.RAST.CDS.2067 or Pseudomonas_E_qingdaonensis_S5_bc5__testmultiplegenomes.RAST.CDS.1634 or Pseudomonas_E_qingdaonensis_S5_bc5__testmultiplegenomes.RAST.CDS.5519 or Pseudomonas_E_qingdaonensis_S5_bc5__testmultiplegenomes.RAST.CDS.60 or Pseudomonas_E_qingdaonensis_S5_bc5__testmultiplegenomes.RAST.CDS.2058 or Pseudomonas_E_qingdaonensis_S5_bc5__testmultiplegenomes.RAST.CDS.5521 or Pseudomonas_E_qingdaonensis_S5_bc5__testmultiplegenomes.RAST.CDS.2054